Gut microbiome atlas model msp_1351: One carbon pool by folate
Organism: Clostridium celatum (metagenomic species pangenome msp_1351)
7 reactions.
The model file names no subsystems; reactions are grouped by the subsystem or pathway that their identifiers have in BiGG, VMH, KEGG or MetaCyc, so a group may be only a fragment of its pathway.

- NADP + 5-10-Methylenetetrahydrofolate ⇌ NADPH + 5-10-Methenyltetrahydrofolate in the cytosol. 5,10-methylenetetrahydrofolate:NADP+ oxidoreductase (EC 1.5.1.5), no gene assigned.
- H2O + 5-10-Methenyltetrahydrofolate ⇌ H+ + 10-Formyltetrahydrofolate in the cytosol. 5,10-Methenyltetrahydrofolate 5-hydrolase(decyclizing) (EC 3.5.4.9, 6.3.4.3), no gene assigned.
- 10-Formyltetrahydrofolate + L-Methionyl-tRNA → H+ + Tetrahydrofolate + N-Formylmethionyl-tRNA in the cytosol. 10-Formyltetrahydrofolate:L-methionyl-tRNA N-formyltransferase (EC 2.1.2.9), no gene assigned.
- ATP + Formate + Tetrahydrofolate → ADP + Phosphate + 10-Formyltetrahydrofolate in the cytosol. Formate:tetrahydrofolate ligase (ADP-forming) (EC 3.5.4.9, 6.3.4.3), no gene assigned.
- 2 NAD + Tetrahydrofolate ⇌ 2 NADH + 2 H+ + Folate in the cytosol. 5,6,7,8-Tetrahydrofolate:NAD+ oxidoreductase (EC 1.5.1.3), no gene assigned.
- H2O + 5-10-Methenyltetrahydrofolate + GAR → 2 H+ + Tetrahydrofolate + N-Formyl-GAR in the cytosol. rxn03005 (EC 2.1.2.2), no gene assigned.
- NADH + H+ + 5-10-Methylenetetrahydrofolate → NAD + 5-Methyltetrahydrofolate in the cytosol. 5-methyltetrahydrofolate:NAD+ oxidoreductase (EC 1.5.1.20), no gene assigned.